Pyrimidine metabolism in Acidianus hospitalis (strain W1)
Subsystem of Path2Models BMID000000141911, a genome-scale metabolic model of Acidianus hospitalis (strain W1). It holds 41 reactions and 65 genes.
The model assigns no subsystems; reactions are grouped by the KEGG pathway of their KEGG reaction, so a group may be only a fragment of its pathway. Arrows are two-way because the pipeline did not curate directions.

1. ATP:UMP phosphotransferase, EC 2.7.4.14, 2.7.4.22, 2.7.4.25, 2.7.4.4
   UDP + ADP <-> ATP + UMP(2-)  (intracellular)
   Genes: pyrH or cmk or MetaCyc_GHY6_665_MONOMER or MetaCyc_GHY6_901_MONOMER or MetaCyc_GHY6_1483_MONOMER

2. UMP:diphosphate phospho-alpha-D-ribosyltransferase, EC 2.4.2.9
   uracil + 5-phosphoribosyl diphosphate <-> diphosphate(3-) + UMP(2-)  (intracellular)
   Genes: upp or MetaCyc_GHY6_773_MONOMER

3. Orotidine-5'-phosphate:diphosphate phospho-alpha-D-ribosyl-transferase, EC 2.4.2.10
   orotate + 5-phosphoribosyl diphosphate <-> diphosphate(3-) + orotidine 5'-phosphate(3-)  (intracellular)
   Genes: pyrE or MetaCyc_GHY6_1164_MONOMER

4. orotidine-5'-phosphate carboxy-lyase (UMP-forming), EC 4.1.1.23
   H(+) + orotidine 5'-phosphate(3-) <-> CO(2) + UMP(2-)  (intracellular)
   Genes: AHOS_RS05810 or MetaCyc_GHY6_1163_MONOMER

5. Uridine triphosphate pyrophosphohydrolase, EC 3.1.3.31, 3.1.4.1, 3.6.1.19, 3.6.1.23, 3.6.1.8, 3.6.1.9
   H(+) + diphosphate(3-) + UMP(2-) <-> UTP (3-) + H2O  (intracellular)
   Genes: AHOS_RS03555

6. UTP:RNA uridylyltransferase, EC 2.7.7.48, 2.7.7.52, 2.7.7.6
   diphosphate(3-) + A 3'-phosphopolynucleotide <-> UTP (3-) + A 3'-phosphopolynucleotide  (intracellular)
   Genes: AHOS_RS03350 or AHOS_RS03370 or AHOS_RS03485 or AHOS_RS03630 or rpoA2 or rpoA1 or AHOS_RS03840 or AHOS_RS03845 or AHOS_RS04115 or AHOS_RS04215 or AHOS_RS06320 or AHOS_RS06920 or tfs4 or AHOS_RS05865 or AHOS_RS06330

7. CTP:RNA cytidylyltransferase (DNA-directed), EC 2.7.7.48, 2.7.7.6
   A 3'-phosphopolynucleotide + CTP(3-) <-> diphosphate(3-) + A 3'-phosphopolynucleotide  (intracellular)
   Genes: AHOS_RS03350 or AHOS_RS03370 or AHOS_RS03485 or AHOS_RS03630 or rpoA2 or rpoA1 or AHOS_RS03840 or AHOS_RS03845 or AHOS_RS04115 or AHOS_RS04215 or AHOS_RS06320 or AHOS_RS06920 or tfs4 or AHOS_RS05865 or AHOS_RS06330

8. Deoxycytidine triphosphate:DNA deoxynucleotidyltransferase (DNA-directed), EC 2.7.7.7
   diphosphate(3-) + DNA <-> dCTP(3-) + DNA  (intracellular)
   Genes: AHOS_RS02060 or AHOS_RS03415 or AHOS_RS06080 or AHOS_RS06105

9. ATP:dCDP phosphotransferase, EC 2.7.4.6
   H(+) + ATP + dCDP <-> dCTP(3-) + ADP  (intracellular)
   Genes: ndk or MetaCyc_GHY6_770_MONOMER

10. dCTP aminohydrolase, EC 3.5.4.13, 3.5.4.14
   H(+) + H2O + dCTP(3-) <-> NH4(+) + dUTP(3-)  (intracellular)
   Genes: dcd or dcd or MetaCyc_GHY6_620_MONOMER or MetaCyc_GHY6_2191_MONOMER

11. ATP:dUDP phosphotransferase, EC 2.7.4.6
   H(+) + ATP + dUDP <-> dUTP(3-) + ADP  (intracellular)
   Genes: ndk or MetaCyc_GHY6_770_MONOMER

12. dUTP nucleotidohydrolase, EC 3.6.1.19, 3.6.1.23
   H2O + dUTP(3-) <-> H(+) + diphosphate(3-) + dUMP  (intracellular)
   Genes: AHOS_RS03555 or MetaCyc_GHY6_620_MONOMER

13. 5,10-methylenetetrahydrofolate,NADPH:dUMP C-methyltransferase, EC 2.1.1.148
   H(+) + (6R)-5,10-methylenetetrahydrofolate + dUMP + NADPH <-> dTMP + NADP(+) + (6S)-5,6,7,8-tetrahydrofolate  (intracellular)
   Genes: thyX or MetaCyc_GHY6_1236_MONOMER

14. ATP:dTMP phosphotransferase, EC 2.7.4.12, 2.7.4.9
   dTDP + ADP <-> dTMP + ATP  (intracellular)
   Genes: AHOS_RS02305 or tmk or tmk or MetaCyc_GHY6_453_MONOMER or MetaCyc_GHY6_533_MONOMER

15. NADPH:oxidized-thioredoxin oxidoreductase, EC 1.6.4.5, 1.8.1.9
   H(+) + thioredoxin disulfide + NADPH <-> thioredoxin + NADP(+)  (intracellular)
   Genes: AHOS_RS00345 or trxB or AHOS_RS11990 or MetaCyc_GHY6_2278_MONOMER

16. 3-hydroxypropionate:NADP+ oxidoreductase, EC 1.1.1.-, 1.1.1.298
   H(+) + 3-oxopropanoate + NADPH <-> NADP(+) + 3-hydroxypropanoate  (intracellular)
   Genes: MetaCyc_GHY6_1301_MONOMER

17. 2'-Deoxyuridine 5'-diphosphate:oxidized-thioredoxin 2'-oxidoreductase, EC 1.17.4.1
   thioredoxin + UDP <-> thioredoxin disulfide + H2O + dUDP  (intracellular)
   Genes: AHOS_RS07155

18. ATP:dUMP phosphotransferase, EC 2.7.4.14, 2.7.4.22, 2.7.4.25, 2.7.4.4, 2.7.4.9, 2.7.4.-
   dUDP + ADP <-> dUMP + ATP  (intracellular)
   Genes: AHOS_RS02305 or tmk or tmk

19. 2'-Deoxycytidine diphosphate:oxidized-thioredoxin 2'-oxidoreductase, EC 1.17.4.1
   thioredoxin + CDP <-> thioredoxin disulfide + H2O + dCDP  (intracellular)
   Genes: AHOS_RS07155 or MetaCyc_GHY6_1431_MONOMER

20. ATP:dCMP phosphotransferase, EC 2.7.4.14, 2.7.4.25, 2.7.4.-
   dCDP + ADP <-> dCMP(2-) + ATP  (intracellular)
   Genes: cmk or MetaCyc_GHY6_901_MONOMER

21. dCDP nucleotidohydrolase, EC 3.6.1.12, 3.6.1.15, 3.6.1.19, 3.6.1.6, 3.6.1.9
   H2O + dCDP <-> H(+) + dCMP(2-) + phosphate  (intracellular)
   Genes: cmk

22. deoxythymidine triphosphate:DNA deoxynucleotidyltransferase (DNA-directed), EC 2.7.7.7
   diphosphate(3-) + DNA <-> dTTP(3-) + DNA  (intracellular)
   Genes: AHOS_RS02060 or AHOS_RS03415 or AHOS_RS06080 or AHOS_RS06105

23. ATP:dTDP phosphotransferase, EC 2.7.4.6
   H(+) + dTDP + ATP <-> dTTP(3-) + ADP  (intracellular)
   Genes: ndk

24. CTP aminohydrolase, EC 3.5.4.13
   H(+) + H2O + CTP(3-) <-> UTP (3-) + NH4(+)  (intracellular)
   Genes: dcd or dcd

25. UTP:ammonia ligase (ADP-forming), EC 6.3.4.2
   2 H(+) + CTP(3-) + ADP + phosphate <-> UTP (3-) + NH4(+) + ATP  (intracellular)
   Genes: AHOS_RS03045

26. Cytidine aminohydrolase, EC 3.5.4.5
   H(+) + H2O + cytidine <-> NH4(+) + uridine  (intracellular)
   Genes: cdd or MetaCyc_GHY6_774_MONOMER

27. Deoxycytidine aminohydrolase, EC 3.5.4.14, 3.5.4.5
   H(+) + H2O + 2'-deoxycytidine <-> NH4(+) + 2'-deoxyuridine  (intracellular)
   Genes: cdd

28. Cytosine aminohydrolase, EC 3.5.4.1
   H(+) + H2O + cytosine <-> NH4(+) + uracil  (intracellular)

29. Uridine:phosphate alpha-D-ribosyltransferase, EC 2.4.2.2, 2.4.2.3
   uridine + phosphate <-> uracil + alpha-D-ribose 1-phosphate(2-)  (intracellular)

30. GTP:uridine 5'-phosphotransferase, EC 2.7.1.48
   H(+) + uridine + GTP <-> H(+) + GDP(2-) + UMP(2-)  (intracellular)

31. GTP:cytidine 5'-phosphotransferase, EC 2.7.1.-, 2.7.1.48
   H(+) + cytidine + GTP <-> H(+) + GDP(2-) + CMP  (intracellular)

32. ATP:UDP phosphotransferase, EC 2.7.4.6
   H(+) + UDP + ATP <-> UTP (3-) + ADP  (intracellular)
   Genes: ndk or MetaCyc_GHY6_770_MONOMER

33. UTP:L-glutamine amido-ligase (ADP-forming), EC 6.3.4.2
   2 H(+) + CTP(3-) + ADP + L-glutamate + phosphate <-> UTP (3-) + H2O + ATP + L-glutamine zwitterion  (intracellular)
   Genes: AHOS_RS03045 or MetaCyc_GHY6_608_MONOMER

34. hydrogen-carbonate:L-glutamine amido-ligase (ADP-forming, carbamate-phosphorylating), EC 6.3.5.5
   H2O + 2 ATP + L-glutamine zwitterion + bicarbonate <-> 2 H(+) + carbamoyl phosphate(2-) + 2 ADP + L-glutamate + phosphate  (intracellular)
   Genes: carB or carA or MetaCyc_GHY6_1142_MONOMER or MetaCyc_GHY6_1143_MONOMER

35. carbamoyl-phosphate:L-aspartate carbamoyltransferase, EC 2.1.3.2
   H(+) + N-carbamoyl-L-aspartate(2-) + phosphate <-> carbamoyl phosphate(2-) + L-aspartate(1-)  (intracellular)
   Genes: pyrB or pyrI or MetaCyc_GHY6_1165_MONOMER or MetaCyc_GHY6_1166_MONOMER

36. (S)-dihydroorotate:fumarate oxidoreductase, EC 1.3.98.1
   orotate + succinate(2-) <-> (S)-dihydroorotate + fumarate(2-)  (intracellular)
   Genes: pyrD or MetaCyc_GHY6_1169_MONOMER

37. (S)-dihydroorotate amidohydrolase, EC 3.5.2.3
   H2O + (S)-dihydroorotate <-> H(+) + N-carbamoyl-L-aspartate(2-)  (intracellular)
   Genes: pyrC or MetaCyc_GHY6_1168_MONOMER

38. (S)-dihydroorotate:quinone oxidoreductase, EC 1.3.5.2
   orotate + a quinol <-> a quinone + (S)-dihydroorotate  (intracellular)
   Genes: pyrD

39. (S)-dihydroorotate:NAD+ oxidoreductase, EC 1.3.1.14, 1.3.3.2, 1.3.99.11
   H(+) + NADH(2-) + orotate <-> (S)-dihydroorotate + NAD(+)  (intracellular)
   Genes: pyrD or MetaCyc_GHY6_1169_MONOMER

40. ATP:CDP phosphotransferase, EC 2.7.4.3, 2.7.4.6
   H(+) + CDP + ATP <-> CTP(3-) + ADP  (intracellular)
   Genes: ndk or MetaCyc_GHY6_770_MONOMER

41. ATP:CMP phosphotransferase, EC 2.7.4.14, 2.7.4.25, 2.7.4.3
   CDP + ADP <-> ATP + CMP  (intracellular)
   Genes: cmk or MetaCyc_GHY6_901_MONOMER

Genes: AHOS_RS07155, pyrH, cmk, MetaCyc_GHY6_665_MONOMER, MetaCyc_GHY6_901_MONOMER, MetaCyc_GHY6_1483_MONOMER, thyX, MetaCyc_GHY6_1236_MONOMER, carB, carA, MetaCyc_GHY6_1142_MONOMER, MetaCyc_GHY6_1143_MONOMER, pyrB, pyrI, MetaCyc_GHY6_1165_MONOMER, MetaCyc_GHY6_1166_MONOMER, pyrC, MetaCyc_GHY6_1168_MONOMER, pyrD, MetaCyc_GHY6_1169_MONOMER, pyrE, MetaCyc_GHY6_1164_MONOMER, AHOS_RS03350, AHOS_RS03370, AHOS_RS03485, AHOS_RS03630, rpoA2, rpoA1, AHOS_RS03840, AHOS_RS03845, AHOS_RS04115, AHOS_RS04215, AHOS_RS06320, AHOS_RS06920, tfs4, AHOS_RS05865, AHOS_RS06330, ndk, MetaCyc_GHY6_770_MONOMER, dcd, AHOS_RS03045, MetaCyc_GHY6_608_MONOMER, upp, MetaCyc_GHY6_773_MONOMER, cdd, MetaCyc_GHY6_774_MONOMER, AHOS_RS00345, trxB, AHOS_RS11990, MetaCyc_GHY6_2278_MONOMER, MetaCyc_GHY6_1431_MONOMER, MetaCyc_GHY6_620_MONOMER, MetaCyc_GHY6_2191_MONOMER, AHOS_RS02060, AHOS_RS03415, AHOS_RS06080, AHOS_RS06105, AHOS_RS02305, tmk, MetaCyc_GHY6_453_MONOMER, MetaCyc_GHY6_533_MONOMER, AHOS_RS05810, MetaCyc_GHY6_1163_MONOMER, AHOS_RS03555, MetaCyc_GHY6_1301_MONOMER